Sulfur relay system - Shewanella sp. ANA-3
KEGG pathway shn04122
Organism: Shewanella sp. ANA-3 (Prokaryotes > Bacteria > other Gammaproteobacteria > Shewanella)
The steps and any description are KEGG's general ones. This genome's genes are matched to them by orthology.
Class: Genetic Information Processing > Folding, sorting and degradation

[Interactions and regulation (reference wiring, genes placed by orthology)]
* Shewana3_2280 [iscS] activates Shewana3_3103 [TST].
* Shewana3_2280 [iscS] activates Shewana3_0021 [tusA]/Shewana3_1650 [tusA].
* Shewana3_0021 [tusA]/Shewana3_1650 [tusA] activates Shewana3_2059 [tusD].
* Shewana3_2059 [tusD] activates Shewana3_2058 [tusC] and Shewana3_2056 [tusE].
* Shewana3_2056 [tusE] activates Shewana3_1747 [mnmA] by binding.
* Shewana3_0276 [moaD] binds Shewana3_0130 [moeB].
* Shewana3_0276 [moaD] activates Shewana3_0277 [MOCS2B].
* Shewana3_2280 [iscS] activates Shewana3_0130 [moeB].
* Shewana3_2057 [tusB] activates Shewana3_2058 [tusC].
* Shewana3_2280 [iscS] activates Shewana3_2896 [thiI].
* Shewana3_2896 [thiI] binds Shewana3_1938 [thiF].
* Shewana3_1939 [thiS] activates Shewana3_1938 [thiF].

[Genes]
* Shewana3_2280: cysteine desulfurase IscS [K04487; EC 2.8.1.7]
* Shewana3_3103: Rhodanese domain protein [K01011; EC 2.8.1.1, 2.8.1.2]
* Shewana3_0021: SirA family protein [K04085; EC 2.8.1.-]
* Shewana3_1650: SirA family protein [K04085; EC 2.8.1.-]
* Shewana3_2057: DsrH family protein [K07237]
* Shewana3_2058: DsrE family protein [K07236]
* Shewana3_2059: DsrE family protein [K07235; EC 2.8.1.-]
* Shewana3_2056: Formate dehydrogenase [K11179; EC 2.8.1.-]
* Shewana3_1747: tRNA (5-methylaminomethyl-2-thiouridylate)-methyltransferase [K00566; EC 2.8.1.13]
* Shewana3_0277: molybdopterin synthase subunit MoaE [K03635; EC 2.8.1.12]
* Shewana3_4082: molybdenum cofactor biosynthesis protein A [K03639; EC 4.1.99.22]
* Shewana3_0274: GTP cyclohydrolase subunit MoaA [K03639; EC 4.1.99.22]
* Shewana3_0276: molybdopterin synthase subunit MoaD [K03636]
* Shewana3_0130: [molybdopterin synthase] sulfurylase [K21029; EC 2.7.7.80]
* Shewana3_0275: GTP cyclohydrolase subunit MoaC [K03637; EC 4.6.1.17]
* Shewana3_0070: molybdopterin adenylyltransferase [K03831; EC 2.7.7.75]
* Shewana3_2896: thiamine biosynthesis/tRNA modification protein ThiI [K03151; EC 2.8.1.4]
* Shewana3_1939: thiamine biosynthesis protein ThiS [K03154]
* Shewana3_1938: UBA/THIF-type NAD/FAD binding protein [K03148; EC 2.7.7.73]
